Cardiolipin Biosynthesis CL(18:2(9Z,12Z)/22:5(7Z,10Z,13Z,16Z,19Z)/20:2(11Z,14Z)/20:2(11Z,14Z)) (SMP0659302)

Organism: Rattus norvegicus
Category: Metabolite Pathway / Metabolic

Description
Cardiolipin (CL) is an important component of the inner mitochondrial membrane where it constitutes about 20% of the total lipid composition. It is essential for the optimal function of numerous enzymes that are involved in mitochondrial energy metabolism (Wikipedia). Cardiolipin biosynthesis occurs mainly in the mitochondria, but there also exists an alternative synthesis route for CDP-diacylglycerol that takes place in the endoplasmic reticulum. This second route may supplement this pathway. All membrane-localized enzymes are coloured dark green in the image. First, dihydroxyacetone phosphate (or glycerone phosphate) from glycolysis is used by the cytosolic enzyme glycerol-3-phosphate dehydrogenase [NAD(+)] to synthesize sn-glycerol 3-phosphate. Second, the mitochondrial outer membrane enzyme glycerol-3-phosphate acyltransferase esterifies an acyl-group to the sn-1 position of sn-glycerol 3-phosphate to form 1-acyl-sn-glycerol 3-phosphate (lysophosphatidic acid or LPA). Third, the enzyme 1-acyl-sn-glycerol-3-phosphate acyltransferase converts LPA into phosphatidic acid (PA or 1,2-diacyl-sn-glycerol 3-phosphate) by esterifying an acyl-group to the sn-2 position of the glycerol backbone. PA is then transferred to the inner mitochondrial membrane to continue cardiolipin synthesis. Fourth, magnesium-dependent phosphatidate cytidylyltransferase catalyzes the conversion of PA into CDP-diacylglycerol. Fifth, CDP-diacylglycerol--glycerol-3-phosphate 3-phosphatidyltransferase synthesizes phosphatidylglycerophosphate (PGP). Sixth, phosphatidylglycerophosphatase and protein-tyrosine phosphatase dephosphorylates PGP to form phosphatidylglycerol (PG). Last, cardiolipin synthase catalyzes the synthesis of cardiolipin by transferring a phosphatidyl group from a second CDP-diacylglycerol to PG. It requires a divalent metal cation cofactor.

References
PMID 15057822, PMID 22673903, PMID 15489334, PMID 15632090